fatty acid biosynthesis initiation I in an organism or community that the file does not name
Subsystem of GCA_000026225.1 (dienerlab/2026_strain_course), a genome-scale metabolic model of an organism or community that the file does not name. It holds 13 reactions and 11 genes.

reaction | equation | compartment | EC | gene rule | PMID
Acetyl-CoA carbon-dioxide ligase | Acetyl-CoA + carboxybiotin → Malonyl-CoA + BIOT | cytosol | 2.1.3.15 | CU928158_2_200 and CU928158_2_784 | -
Malonyl-CoA:[acyl-carrier-protein] S-malonyltransferase | Malonyl-CoA + ACP → CoA + Malonyl-acyl-carrierprotein- | cytosol | 2.3.1.39 | CU928158_2_1190 or CU928158_2_1736 or CU928158_2_42 | -
Octanoyl-[acyl-carrier protein]:malonyl-[acyl-carrier-protein] C-acyltransferase (decarboxylating) | H+ + Octanoyl-ACP + Malonyl-acyl-carrierprotein- → CO2 + 3-oxodecanoyl-acp + ACP | cytosol | 2.3.1.179, 2.3.1.41 | CU928158_2_1190 or CU928158_2_1733 or CU928158_2_1737 or CU928158_2_3296 or CU928158_2_42 or CU928158_2_777 | -
acetyl-CoA:[acyl-carrier-protein] S-acetyltransferase | Acetyl-CoA + ACP ⇌ CoA + Acetyl-ACP | cytosol | 2.3.1.180 | CU928158_2_1190 or CU928158_2_1737 or CU928158_2_42 | -
Acyl-[acyl-carrier-protein]:malonyl-[acyl-carrier-protein] C-acyltransferase (decarboxylating) | H+ + Malonyl-acyl-carrierprotein- + Acetyl-ACP → CO2 + Acetoacetyl-ACP + ACP | cytosol | 2.3.1.179, 2.3.1.41 | CU928158_2_1190 or CU928158_2_1733 or CU928158_2_1737 or CU928158_2_3296 or CU928158_2_42 or CU928158_2_777 | -
Tetradecanoyl-[acyl-carrier protein]:malonyl-[acyl-carrier-protein] C-acyltransferase (decarboxylating) | H+ + Myristoyl-ACP + Malonyl-acyl-carrierprotein- → CO2 + 3-oxohexadecanoyl-acp + ACP | cytosol | 2.3.1.179, 2.3.1.41 | CU928158_2_1190 or CU928158_2_1733 or CU928158_2_1737 or CU928158_2_3296 or CU928158_2_42 or CU928158_2_777 | -
dodecanoyl-[acyl-carrier-protein]:malonyl-[acyl-carrier-protein] C-acyltransferase (decarboxylating) | H+ + Dodecanoyl-ACP + Malonyl-acyl-carrierprotein- → CO2 + 3-oxotetradecanoyl-acp + ACP | cytosol | 2.3.1.179, 2.3.1.41 | CU928158_2_1190 or CU928158_2_1733 or CU928158_2_1737 or CU928158_2_3296 or CU928158_2_42 or CU928158_2_777 | -
butyryl-[acyl-carrier protein]:malonyl-[acyl-carrier-protein] C-acyltransferase (decarboxylating) | H+ + Butyryl-ACP + Malonyl-acyl-carrierprotein- → CO2 + 3-Oxohexanoyl-[acp] + ACP | cytosol | 2.3.1.179, 2.3.1.41 | CU928158_2_1190 or CU928158_2_1733 or CU928158_2_1737 or CU928158_2_3296 or CU928158_2_42 or CU928158_2_777 | -
Decanoyl-[acyl-carrier protein]:malonyl-[acyl-carrier-protein] C-acyltransferase (decarboxylating) | H+ + Decanoyl-ACP + Malonyl-acyl-carrierprotein- → CO2 + 3-oxododecanoyl-acp + ACP | cytosol | 2.3.1.179, 2.3.1.41 | CU928158_2_1190 or CU928158_2_1733 or CU928158_2_1737 or CU928158_2_3296 or CU928158_2_42 or CU928158_2_777 | -
hexanoyl-[acyl-carrier protein]:malonyl-[acyl-carrier-protein] C-acyltransferase (decarboxylating) | H+ + Hexanoyl-ACP + Malonyl-acyl-carrierprotein- → CO2 + 3-oxooctanoyl-acp + ACP | cytosol | 2.3.1.179, 2.3.1.41 | CU928158_2_1190 or CU928158_2_1733 or CU928158_2_1737 or CU928158_2_3296 or CU928158_2_42 or CU928158_2_777 | -
beta-ketoacyl-ACP synthase (2) | H+ + Acetyl-CoA + Malonyl-acyl-carrierprotein- → CO2 + CoA + Acetoacetyl-ACP | cytosol | 2.3.1.180 | CU928158_2_1737 | -
Acetyl-CoA:carbon-dioxide ligase (ADP-forming) | Acetyl-CoA + Carboxybiotin-carboxyl-carrier protein → Malonyl-CoA + Holo-[carboxylase] | cytosol | 2.1.3.15 | CU928158_2_200 and CU928158_2_784 | -
dTDP-4-amino-4,6-dideoxy-D-glucose acetyltransferase | Acetyl-CoA + dTDP-4-amino-4,6-dideoxy-D-galactose → H+ + CoA + dTDP-4-acetamido-4,6-dideoxy-D-galactose | cytosol | 2.3.1.39 | CU928158_2_1736 or CU928158_2_295 or CU928158_2_3525 | -

Genes: CU928158_2_200, CU928158_2_784, CU928158_2_1190, CU928158_2_1733, CU928158_2_1737, CU928158_2_3296, CU928158_2_42, CU928158_2_777, CU928158_2_1736, CU928158_2_295, CU928158_2_3525